output_orthofinder_from_IAI1 (PaulineGHG/aucomana): UDP-N-acetyl-D-galactosamine biosynthesis II
Organism: an organism or community that the file does not name
4 reactions and 4 genes.

1. glucokinase (GLUCOKIN-RXN)
   D-glucopyranose + ATP -> D-glucopyranose 6-phosphate + ADP + H+  (cytosol)
   Genes: SF2454

2. glucosephosphate isomerase (PGLUCISOM-RXN)
   D-glucopyranose 6-phosphate <-> β-D-fructofuranose 6-phosphate  (cytosol)
   Genes: SF4180

3. glucosamine-6-phosphate deaminase (GLUCOSAMINE-6-P-DEAMIN-RXN)
   α-D-glucosamine 6-phosphate + H2O <-> β-D-fructofuranose 6-phosphate + ammonium  (cytosol)
   Genes: SF0615

4. fused N-acetyl glucosamine-1-phosphate uridyltransferase; glucosamine-1-phosphate acetyl transferase (NAG1P-URIDYLTRANS-RXN)
   UTP + H+ + N-acetyl-α-D-glucosamine 1-phosphate -> UDP-N-acetyl-α-D-glucosamine + diphosphate  (cytosol)
   Genes: SF3810

Genes: SF2454, SF0615, SF3810, SF4180